A KEGG organism pathway
Organism: Corynebacterium renale (Prokaryotes > Bacteria > Actinomycetota > Corynebacterium) (part 4 of 5)
Genes are placed on KEGG's reference pathway by orthology. The organism may not use every step.

## Further reactions
- Pyruvate <=> L-Alanine. L-Alanine + 2-Oxoglutarate <=> Pyruvate + L-Glutamate (R00258, EC 2.6.1.2). Catalysed by alanine-synthesizing transaminase: NCTC7448_00584.
- Anthraniloyl-CoA <=> 2-Methylquinolin-4-ol. Anthraniloyl-CoA + 2 Malonyl-CoA <=> 2-Methylquinolin-4-ol + 3 CO2 + 3 CoA (R12049, EC 2.3.1.-). Catalysed by acyl carrier protein: acpP (NCTC7448_00088).
- Indoleglycerol phosphate <=> Indole. Indoleglycerol phosphate <=> Indole + D-Glyceraldehyde 3-phosphate (R02340, EC 4.2.1.20). Catalysed by tryptophan synthase alpha chain: trpA; tryptophan synthase beta chain: trpB.
- D-Glucose 1-phosphate <=> UDP-glucose. UTP + D-Glucose 1-phosphate <=> Diphosphate + UDP-glucose (R00289, EC 2.7.7.9). Catalysed by UTP--glucose-1-phosphate uridylyltransferase: GalU1 (NCTC7448_01508).
- 5,10-Methylenetetrahydrofolate <=> 5-Methyltetrahydrofolate. 5-Methyltetrahydrofolate + NAD+ <=> 5,10-Methylenetetrahydrofolate + NADH + H+ (R07168, EC 1.5.1.54). Catalysed by methylenetetrahydrofolate reductase (NADH): metF (NCTC7448_00274).
- 2-Oxo-3-hydroxy-4-phosphobutanoate <=> O-Phospho-4-hydroxy-L-threonine. O-Phospho-4-hydroxy-L-threonine + 2-Oxoglutarate <=> 2-Oxo-3-hydroxy-4-phosphobutanoate + L-Glutamate (R05085, EC 2.6.1.52). Catalysed by phosphoserine aminotransferase: serC.
- Thiamin monophosphate <=> Thiamine. Thiamin monophosphate + H2O <=> Thiamine + Orthophosphate (R02135, EC 3.1.3.1, 3.1.3.100). Catalysed by alkaline phosphatase: phoA; ribosome biogenesis GTPase / thiamine phosphate phosphatase: rsgA (NCTC7448_01397).
- Dethiobiotin <=> Biotin. Dethiobiotin + Sulfur donor + 2 S-Adenosyl-L-methionine + 2 e- + 2 H+ <=> Biotin + 2 L-Methionine + 2 5'-Deoxyadenosine (R01078, EC 2.8.1.6). Catalysed by biotin synthase: bioB (NCTC7448_01590).
- D-Glucose 1-phosphate <=> ADP-glucose. ATP + D-Glucose 1-phosphate <=> Diphosphate + ADP-glucose (R00948, EC 2.7.7.27). Catalysed by glucose-1-phosphate adenylyltransferase: glgC_1 (NCTC7448_00513).
- L-Threonine <=> 2-Oxobutanoate. L-Threonine <=> 2-Oxobutanoate + Ammonia (R00996, EC 4.3.1.19). Catalysed by threonine dehydratase: ilvA (NCTC7448_02217).
- S-Adenosyl-L-homocysteine <=> S-Ribosyl-L-homocysteine. S-Adenosyl-L-homocysteine + H2O <=> S-Ribosyl-L-homocysteine + Adenine (R00194, EC 3.2.2.9). Catalysed by adenosylhomocysteine nucleosidase: mtnN.
- Ammonia <=> L-Glutamine. ATP + L-Glutamate + Ammonia <=> ADP + Orthophosphate + L-Glutamine (R00253, EC 6.3.1.2). Catalysed by glutamine synthetase: glnA_1 (NCTC7448_00056), glnA_2 (NCTC7448_00072).
- (2R)-3-Sulfolactate <=> 3-Sulfopyruvate. (2R)-3-Sulfolactate + NAD+ <=> 3-Sulfopyruvate + NADH + H+ (R07136, EC 1.1.1.37). Catalysed by malate dehydrogenase: Mdh.
- D-Glucuronate <=> D-Fructuronate (R01482, EC 5.3.1.12). Catalysed by glucuronate isomerase: uxaC (NCTC7448_00305).
- D-Fructuronate <=> D-Mannonate. D-Mannonate + NAD+ <=> D-Fructuronate + NADH + H+ (R02454, EC 1.1.1.57). Catalysed by fructuronate reductase: mtlK (NCTC7448_00306).
- O-Phospho-L-homoserine <=> L-Threonine. O-Phospho-L-homoserine + H2O <=> L-Threonine + Orthophosphate (R01466, EC 4.2.3.1). Catalysed by threonine synthase: thrC (NCTC7448_00067).
- Ascorbate <=> L-Ascorbate 6-phosphate. Protein N(pi)-phospho-L-histidine + Ascorbate <=> Protein histidine + L-Ascorbate 6-phosphate (R07671, EC 2.7.1.194). Catalysed by ascorbate PTS system EIIA or EIIAB component: rmpA (NCTC7448_00631); ascorbate PTS system EIIC component: ulaA (NCTC7448_00630).
- D-Galacturonate <=> D-Tagaturonate (R01983, EC 5.3.1.12). Catalysed by glucuronate isomerase: uxaC.
- L-Serine <=> Pyruvate. L-Serine <=> Pyruvate + Ammonia (R00220, EC 4.3.1.17, 4.3.1.19). Catalysed by L-serine dehydratase: sdaB (NCTC7448_02016); threonine dehydratase: ilvA.
- L-Glutamate + L-Cysteine <=> gamma-L-Glutamyl-L-cysteine. ATP + L-Glutamate + L-Cysteine <=> ADP + Orthophosphate + gamma-L-Glutamyl-L-cysteine (R00894, EC 6.3.2.2). Catalysed by glutamate---cysteine ligase / carboxylate-amine ligase: ybdK (NCTC7448_00474).
- 1D-myo-Inositol 3-phosphate <=> myo-Inositol. 1D-myo-Inositol 3-phosphate + H2O <=> myo-Inositol + Orthophosphate (R01187, EC 3.1.3.25). Catalysed by myo-inositol-1(or 4)-monophosphatase: suhB_2 (NCTC7448_02060), impA (NCTC7448_02186).
- Dihydrolipoylprotein <=> Lipoylprotein. Dihydrolipoylprotein + NAD+ <=> Lipoylprotein + NADH + H+ (R03815, EC 1.8.1.4). Catalysed by dihydrolipoyl dehydrogenase: lpd.
- alpha-D-Galactose <=> alpha-D-Galactose 1-phosphate. ATP + alpha-D-Galactose <=> ADP + alpha-D-Galactose 1-phosphate (R01092, EC 2.7.1.6). Catalysed by galactokinase: galK (NCTC7448_00076).
- 1-Acyl-sn-glycerol 3-phosphate <=> Phosphatidate. Phosphatidate + CoA <=> 1-Acyl-sn-glycerol 3-phosphate + Acyl-CoA (R02241, EC 2.3.1.51). Catalysed by 1-acyl-sn-glycerol-3-phosphate acyltransferase: NCTC7448_00032.
- 1,2-Diacyl-sn-glycerol <=> Triacylglycerol. Triacylglycerol + CoA <=> 1,2-Diacyl-sn-glycerol + Acyl-CoA (R02251, EC 2.3.1.20). Catalysed by diacylglycerol O-acyltransferase / trehalose O-mycolyltransferase / mycolyltransferase Ag85: fbpC.
- (S)-1-Pyrroline-5-carboxylate <=> L-Proline. L-Proline + NAD+ <=> (S)-1-Pyrroline-5-carboxylate + NADH + H+ (R01248, EC 1.5.1.2). Catalysed by pyrroline-5-carboxylate reductase: proC.
- Succinate semialdehyde <=> Succinate. Succinate semialdehyde + NAD+ + H2O <=> Succinate + NADH + H+ (R00713, EC 1.2.1.16). Catalysed by succinate-semialdehyde dehydrogenase / glutarate-semialdehyde dehydrogenase: gabD2, gabD1.
- Succinate semialdehyde <=> Succinate. Succinate semialdehyde + NADP+ + H2O <=> Succinate + NADPH + H+ (R00714, EC 1.2.1.16, 1.2.1.79). Catalysed by succinate-semialdehyde dehydrogenase / glutarate-semialdehyde dehydrogenase: gabD2, gabD1.
- Phosphatidate <=> CDP-diacylglycerol. CTP + Phosphatidate <=> Diphosphate + CDP-diacylglycerol (R01799, EC 2.7.7.41). Catalysed by phosphatidate cytidylyltransferase: cdsA (NCTC7448_02141).
- L-Arogenate <=> L-Phenylalanine. L-Arogenate <=> L-Phenylalanine + H2O + CO2 (R00691, EC 4.2.1.51). Catalysed by prephenate dehydratase: pheA.
- Hexadecanoic acid <=> Palmitoyl-CoA. ATP + Hexadecanoic acid + CoA <=> AMP + Palmitoyl-CoA + Diphosphate (R01280, EC 6.2.1.3). Catalysed by long-chain-fatty-acid---CoA ligase: NCTC7448_00134, fadD (NCTC7448_01128).
- D-Ribose 5-phosphate <=> 5-Phospho-alpha-D-ribose 1-diphosphate. ATP + D-Ribose 5-phosphate <=> AMP + 5-Phospho-alpha-D-ribose 1-diphosphate (R01049, EC 2.7.6.1). Catalysed by ribose-phosphate pyrophosphokinase: prs (NCTC7448_01571).
- D-Ribose 5-phosphate + D-Glyceraldehyde 3-phosphate + L-Glutamine <=> Pyridoxal phosphate. D-Ribose 5-phosphate + D-Glyceraldehyde 3-phosphate + L-Glutamine <=> Pyridoxal phosphate + L-Glutamate + 3 H2O + Orthophosphate (R10089, EC 4.3.3.6). Catalysed by pyridoxal 5'-phosphate synthase pdxS subunit: pdxS (NCTC7448_00240).
- 2-Oxoadipate <=> Glutaryl-CoA. 2-Oxoadipate + CoA + NAD+ <=> Glutaryl-CoA + CO2 + NADH + H+ (R01933, EC 1.2.1.-). Catalysed by dihydrolipoyl dehydrogenase: lpd.
- Cadaverine <=> N-Hydroxycadaverine. Cadaverine + FADH2 + Oxygen <=> N-Hydroxycadaverine + FAD + H2O (R13598, EC 1.14.13.-). Catalysed by putrescine/cadaverine/1,3-diaminopropane N-hydroxylase: iucD (NCTC7448_00161).
- Malonyl-[acyl-carrier protein] + Hexadecanoyl-[acp] <=> 3-Oxostearoyl-[acp]. Hexadecanoyl-[acp] + Malonyl-[acyl-carrier protein] <=> 3-Oxostearoyl-[acp] + Acyl-carrier protein + CO2 (R07762, EC 2.3.1.-). Catalysed by fatty acid synthase, bacteria type: fasB, kasB.
- 3-Oxostearoyl-[acp] <=> (3R)-3-Hydroxyoctadecanoyl-[acyl-carrier protein]. 3-Oxostearoyl-[acp] + NADPH + H+ <=> (3R)-3-Hydroxyoctadecanoyl-[acyl-carrier protein] + NADP+ (R07763, EC 2.3.1.-). Catalysed by fatty acid synthase, bacteria type: fasB, kasB.
- (3R)-3-Hydroxyoctadecanoyl-[acyl-carrier protein] <=> (2E)-Octadecenoyl-[acp]. (3R)-3-Hydroxyoctadecanoyl-[acyl-carrier protein] <=> (2E)-Octadecenoyl-[acp] + H2O (R07764, EC 2.3.1.-). Catalysed by fatty acid synthase, bacteria type: fasB, kasB.
- (2E)-Octadecenoyl-[acp] <=> Octadecanoyl-[acyl-carrier protein]. (2E)-Octadecenoyl-[acp] + NADH + H+ <=> Octadecanoyl-[acyl-carrier protein] + NAD+ (R07765, EC 2.3.1.-). Catalysed by fatty acid synthase, bacteria type: fasB, kasB.
- Octanoic acid <=> [Lipoyl-carrier protein E2]-N6-octanoyl-L-lysine. ATP + Octanoic acid + Lipoyl-carrier protein E2 <=> [Lipoyl-carrier protein E2]-N6-octanoyl-L-lysine + AMP + Diphosphate (R12429, EC 6.3.1.20). Catalysed by lipoate---protein ligase: lplA (NCTC7448_01631).
- CoA <=> Acyl-carrier protein. CoA + Apo-[acyl-carrier protein] <=> Adenosine 3',5'-bisphosphate + Acyl-carrier protein (R01625, EC 2.7.8.7). Catalysed by holo-[acyl-carrier protein] synthase: acpS (NCTC7448_00312); enterobactin synthetase component D / holo-[acyl-carrier protein] synthase: pptA (NCTC7448_02118).
- Acyl-carrier protein <=> Pantetheine 4'-phosphate. Acyl-carrier protein + H2O <=> Pantetheine 4'-phosphate + Apo-[acyl-carrier protein] (R01623, EC 3.1.4.14). Catalysed by [acyl-carrier-protein] phosphodiesterase: NCTC7448_02119.
- Hexadecanoyl-[acp] <=> Palmitoyl-CoA. Hexadecanoyl-[acp] + CoA <=> Palmitoyl-CoA + Acyl-carrier protein (R10700, EC 2.3.1.-). Catalysed by fatty acid synthase, bacteria type: fasB, kasB.
- Propanoyl-CoA <=> Propanoyl phosphate. Propanoyl-CoA + Orthophosphate <=> Propanoyl phosphate + CoA (R00921, EC 2.3.1.8). Catalysed by phosphate acetyltransferase: eutD.
- Fumarate <=> L-Aspartate. L-Aspartate <=> Fumarate + Ammonia (R00490, EC 4.3.1.1). Catalysed by aspartate ammonia-lyase: aspA (NCTC7448_01921).
- L-Glutamate <=> L-Glutamine. L-Glutamine + H2O <=> L-Glutamate + Ammonia (R00256, EC 3.5.1.2, 6.3.5.5). Catalysed by glutaminase: glsA1 (NCTC7448_00299); carbamoyl-phosphate synthase large subunit: carB; carbamoyl-phosphate synthase small subunit: carA; phosphoribosylformylglycinamidine synthase subunit PurQ / glutaminase: purQ.
- L-Glutamate <=> D-Glutamate (R00260, EC 5.1.1.3). Catalysed by glutamate racemase: murI (NCTC7448_00321).
- Glyoxylate <=> Glycolate. Glycolate + Acceptor <=> Glyoxylate + Reduced acceptor (R00476, EC 1.1.99.14). Catalysed by glycolate dehydrogenase FAD-linked subunit: NCTC7448_01532.
- Pyridoxine <=> Pyridoxine phosphate. ATP + Pyridoxine <=> ADP + Pyridoxine phosphate (R01909, EC 2.7.1.35). Catalysed by pyridoxine kinase: pdxY (NCTC7448_00125).
- Pyruvate <=> (S)-Lactate. (S)-Lactate + 2 Ferricytochrome c <=> Pyruvate + 2 Ferrocytochrome c + 2 H+ (R00196, EC 1.1.2.3). Catalysed by L-lactate dehydrogenase (cytochrome): mdlB (NCTC7448_00766), lldD (NCTC7448_01428).
- Acetyl phosphate <=> Acetate. Acetyl phosphate + H2O <=> Acetate + Orthophosphate (R00317, EC 3.6.1.7). Catalysed by acylphosphatase: acyP (NCTC7448_02170).
- Pyruvate <=> Acetyl-CoA. Pyruvate + CoA + NAD+ <=> Acetyl-CoA + CO2 + NADH + H+ (R00209, EC 1.2.1.104). Catalysed by pyruvate dehydrogenase E1 component: aceE (NCTC7448_00086); dihydrolipoyl dehydrogenase: lpd; pyruvate dehydrogenase E2 component (dihydrolipoyllysine-residue acetyltransferase): sucB (NCTC7448_00050).
- Pyruvate <=> Acetyl-CoA. Acetyl-CoA + Formate <=> CoA + Pyruvate (R00212, EC 2.3.1.54). Catalysed by formate C-acetyltransferase: pflB (NCTC7448_00155).
- Pyruvate <=> (S)-Lactate. (S)-Lactate + NAD+ <=> Pyruvate + NADH + H+ (R00703, EC 1.1.1.27). Catalysed by L-lactate dehydrogenase: ldh (NCTC7448_00678).
- Pyruvate <=> L-Cysteine. L-Cysteine + H2O <=> Hydrogen sulfide + Pyruvate + Ammonia (R00782, EC 4.4.1.13). Catalysed by cysteine-S-conjugate beta-lyase: patB.
- L-Cystine <=> Thiocysteine. L-Cystine + H2O <=> Pyruvate + Ammonia + Thiocysteine (R02408, EC 4.4.1.13). Catalysed by cysteine-S-conjugate beta-lyase: patB.
- D-Alanine <=> D-Alanyl-D-alanine. ATP + 2 D-Alanine <=> ADP + Orthophosphate + D-Alanyl-D-alanine (R01150, EC 6.3.2.4). Catalysed by D-alanine-D-alanine ligase: ddl (NCTC7448_01802).
- Pyruvate <=> Mercaptopyruvate. Mercaptopyruvate + Thioredoxin <=> Hydrogen sulfide + Pyruvate + Thioredoxin disulfide (R03105, EC 2.8.1.2). Catalysed by thiosulfate/3-mercaptopyruvate sulfurtransferase: sseA_1 (NCTC7448_00512), sseA_2 (NCTC7448_01355), sseA_3 (NCTC7448_01867).
- Pyruvate <=> Acetate. Pyruvate + Ubiquinone + H2O <=> Acetate + Ubiquinol + CO2 (R03145, EC 1.2.5.1). Catalysed by pyruvate dehydrogenase (quinone): poxB (NCTC7448_00415).
- L-Cysteine + [Enzyme]-cysteine <=> [Enzyme]-S-sulfanylcysteine. [Enzyme]-cysteine + L-Cysteine <=> [Enzyme]-S-sulfanylcysteine + L-Alanine (R07460, EC 2.8.1.7). Catalysed by cysteine desulfurase: nifS (NCTC7448_01731), iscS1 (NCTC7448_01792).
- Phosphoenolpyruvate <=> Pyruvate. Nucleoside triphosphate + Pyruvate <=> NDP + Phosphoenolpyruvate (R02320, EC 2.7.1.40). Catalysed by pyruvate kinase: pyk.
- Oxaloacetate <=> L-Aspartate. L-Aspartate + H2O + Oxygen <=> Oxaloacetate + Ammonia + Hydrogen peroxide (R00357, EC 1.4.3.16). Catalysed by L-aspartate oxidase: nadB.
- 2-Oxoglutarate <=> Succinyl-CoA. 2-Oxoglutarate + CoA + NAD+ <=> Succinyl-CoA + CO2 + NADH + H+ (R08549, EC 1.2.1.105). Catalysed by dihydrolipoyl dehydrogenase: lpd; multifunctional 2-oxoglutarate metabolism enzyme: kgd.
- D-Glutamate <=> D-Glutamine. D-Glutamine + H2O <=> D-Glutamate + Ammonia (R01579, EC 3.5.1.2). Catalysed by glutaminase: glsA1; phosphoribosylformylglycinamidine synthase subunit PurQ / glutaminase: purQ.
- 2-Hydroxy-6-oxoocta-2,4,7-trienoate <=> 3-Vinylcatechol. 3-Vinylcatechol + Oxygen <=> 2-Hydroxy-6-oxoocta-2,4,7-trienoate (R05404, EC 1.13.11.2). Catalysed by catechol 2,3-dioxygenase: catE.
- 2-Methylprop-2-enoyl-CoA <=> (S)-3-Hydroxyisobutyryl-CoA. 2-Methylprop-2-enoyl-CoA + H2O <=> (S)-3-Hydroxyisobutyryl-CoA (R04224, EC 4.2.1.17). Catalysed by enoyl-CoA hydratase: echA1.
- (S)-3-Hydroxyisobutyrate <=> (S)-Methylmalonate semialdehyde. (S)-3-Hydroxyisobutyrate + NAD+ <=> (S)-Methylmalonate semialdehyde + NADH + H+ (R05066, EC 1.1.1.31). Catalysed by 3-hydroxyisobutyrate dehydrogenase: garR (NCTC7448_00579), mmsB (NCTC7448_01154).
- D-Phenylalanine <=> Phenylpyruvate. D-Phenylalanine + H2O + Quinone <=> Phenylpyruvate + Ammonia + Hydroquinone (R01374, EC 1.4.5.1). Catalysed by D-amino-acid dehydrogenase: thiO_1 (NCTC7448_00277).
- 2-Phenylacetamide <=> Phenylacetic acid. 2-Phenylacetamide + H2O <=> Phenylacetic acid + Ammonia (R02540, EC 3.5.1.4). Catalysed by amidase: amiC (NCTC7448_01589), amdA (NCTC7448_01796).
- 2,5-Dihydroxybenzoate <=> Maleylpyruvate. 2,5-Dihydroxybenzoate + Oxygen <=> Maleylpyruvate (R02656, EC 1.13.11.4). Catalysed by gentisate 1,2-dioxygenase: NCTC7448_01562.
- Maleylpyruvate <=> 3-Fumarylpyruvate (R03868, EC 5.2.1.4). Catalysed by maleylpyruvate isomerase: NCTC7448_01560.
- 3-Fumarylpyruvate <=> Fumarate + Pyruvate. 3-Fumarylpyruvate + H2O <=> Fumarate + Pyruvate (R01085, EC 3.7.1.5). Catalysed by acylpyruvate hydrolase: NagK (NCTC7448_01561).
- Mandelonitrile <=> Prunasin. Prunasin + H2O <=> Mandelonitrile + D-Glucose (R02558, EC 3.2.1.21). Catalysed by beta-glucosidase: bglX (NCTC7448_01445).
- Prunasin <=> Amygdalin. Prunasin + D-Glucose <=> Amygdalin + H2O (R02985, EC 3.2.1.21). Catalysed by beta-glucosidase: bglX.
- Quercetin <=> Isoquercitrin. Isoquercitrin + H2O <=> Quercetin + beta-D-Glucose (R13065, EC 3.2.1.21). Catalysed by beta-glucosidase: bglX.
- D-Fructose 6-phosphate <=> D-Fructose 1,6-bisphosphate. Diphosphate + D-Fructose 6-phosphate <=> Orthophosphate + D-Fructose 1,6-bisphosphate (R00764, EC 2.7.1.90). Catalysed by ATP-dependent phosphofructokinase / diphosphate-dependent phosphofructokinase: pfkA.
- GTP <=> Guanosine 3'-diphosphate 5'-triphosphate. ATP + GTP <=> AMP + Guanosine 3'-diphosphate 5'-triphosphate (R00429, EC 2.7.6.5). Catalysed by GTP diphosphokinase / guanosine-3',5'-bis(diphosphate) 3'-diphosphatase: relA (NCTC7448_02022).
- Guanosine 3'-diphosphate 5'-triphosphate <=> Guanosine 3',5'-bis(diphosphate). Guanosine 3'-diphosphate 5'-triphosphate + H2O <=> Guanosine 3',5'-bis(diphosphate) + Orthophosphate (R03409, EC 3.6.1.11, 3.6.1.40). Catalysed by exopolyphosphatase / guanosine-5'-triphosphate,3'-diphosphate pyrophosphatase: ppx1 (NCTC7448_01135), gppA (NCTC7448_01586).
- Guanosine 3',5'-bis(diphosphate) <=> GDP. Guanosine 3',5'-bis(diphosphate) + H2O <=> GDP + Diphosphate (R00336, EC 3.1.7.2). Catalysed by GTP diphosphokinase / guanosine-3',5'-bis(diphosphate) 3'-diphosphatase: relA.
- GDP <=> GTP. GTP + Pyruvate <=> GDP + Phosphoenolpyruvate (R00430, EC 2.7.1.40). Catalysed by pyruvate kinase: pyk.
- GTP <=> 3',5'-Cyclic GMP. GTP <=> 3',5'-Cyclic GMP + Diphosphate (R00434, EC 4.6.1.1). Catalysed by adenylate cyclase: cyaB (NCTC7448_01033).
- Guanine <=> GMP. GMP + Diphosphate <=> Guanine + 5-Phospho-alpha-D-ribose 1-diphosphate (R01229, EC 2.4.2.8). Catalysed by hypoxanthine phosphoribosyltransferase: hpt (NCTC7448_00457).
- Xanthine <=> Xanthosine 5'-phosphate. Xanthosine 5'-phosphate + Diphosphate <=> Xanthine + 5-Phospho-alpha-D-ribose 1-diphosphate (R02142, EC 2.4.2.8). Catalysed by hypoxanthine phosphoribosyltransferase: hpt.
- Xanthosine 5'-phosphate <=> Xanthosine. Xanthosine 5'-phosphate + H2O <=> Xanthosine + Orthophosphate (R02719, EC 3.1.3.5). Catalysed by 5'-nucleotidase: yhcR; 5'-nucleotidase: NagD.
- Xanthosine <=> Xanthine. Xanthosine + Orthophosphate <=> Xanthine + alpha-D-Ribose 1-phosphate (R02297, EC 2.4.2.1). Catalysed by purine-nucleoside phosphorylase: deoD.
- dGTP <=> dGMP. dGTP + H2O <=> dGMP + Diphosphate (R01855, EC 3.6.1.-). Catalysed by XTP/dITP diphosphohydrolase: rdgB (NCTC7448_00318).
- dGTP <=> Deoxyguanosine. dGTP + H2O <=> Deoxyguanosine + Triphosphate (R01856, EC 3.1.5.1). Catalysed by dGTPase: dgt (NCTC7448_00114).
- Deoxyguanosine <=> dGMP. dGMP + H2O <=> Deoxyguanosine + Orthophosphate (R01968, EC 3.1.3.5). Catalysed by 5'-nucleotidase: yhcR; 5'-nucleotidase: NagD.
- Deoxyguanosine <=> Guanine. Deoxyguanosine + Orthophosphate <=> Guanine + 2-Deoxy-D-ribose 1-phosphate (R01969, EC 2.4.2.1). Catalysed by purine-nucleoside phosphorylase: deoD.
- GTP <=> dGTP. GTP + Formate <=> dGTP + CO2 + H2O (R11633, EC 1.1.98.6). Catalysed by ribonucleoside-triphosphate reductase (formate): nrdD (NCTC7448_00285).
- Dihydrofolate <=> Folate. Dihydrofolate + NAD+ <=> Folate + NADH + H+ (R02235, EC 1.5.1.3). Catalysed by dihydrofolate reductase: folA.
- Folate <=> Tetrahydrofolate. Tetrahydrofolate + 2 NAD+ <=> Folate + 2 NADH + 2 H+ (R00937, EC 1.5.1.3). Catalysed by dihydrofolate reductase: folA.
- Tetrahydrofolate <=> 10-Formyltetrahydrofolate. 10-Formyltetrahydrofolate + H2O <=> Formate + Tetrahydrofolate (R00944, EC 3.5.1.10). Catalysed by formyltetrahydrofolate deformylase: purU (NCTC7448_01567).
- Folinic acid <=> 5,10-Methenyltetrahydrofolate. ATP + Folinic acid + H+ <=> ADP + Orthophosphate + 5,10-Methenyltetrahydrofolate (R02301, EC 6.3.3.2). Catalysed by 5-formyltetrahydrofolate cyclo-ligase: NCTC7448_01507.
- Tetrahydrofolate <=> 10-Formyltetrahydrofolate. L-Methionyl-tRNA + 10-Formyltetrahydrofolate <=> Tetrahydrofolate + N-Formylmethionyl-tRNA (R03940, EC 2.1.2.9). Catalysed by methionyl-tRNA formyltransferase: Fmt (NCTC7448_01981).
- Tetrahydrofolate <=> 5,10-Methenyltetrahydrofolate. 5'-Phosphoribosylglycinamide + 5,10-Methenyltetrahydrofolate + H2O <=> 5'-Phosphoribosyl-N-formylglycinamide + Tetrahydrofolate (R04326, EC 2.1.2.2). Catalysed by phosphoribosylglycinamide formyltransferase 1: purN.
- Folate <=> Tetrahydrofolate. Tetrahydrofolate + 2 NADP+ <=> Folate + 2 NADPH + 2 H+ (R00940, EC 1.5.1.3). Catalysed by dihydrofolate reductase: folA.
- Dihydrofolate <=> Folate. Dihydrofolate + NADP+ <=> Folate + NADPH + H+ (R02236, EC 1.5.1.3). Catalysed by dihydrofolate reductase: folA.
- L-Methionine <=> Methanethiol. O-Acetyl-L-homoserine + Methanethiol <=> L-Methionine + Acetate (R00651, EC 2.5.1.49). Catalysed by O-acetylhomoserine (thiol)-lyase: metZ (NCTC7448_01334).
- Thiosulfate <=> Sulfite. Thiosulfate + Cyanide ion <=> Sulfite + Thiocyanate (R01931, EC 2.8.1.1). Catalysed by thiosulfate/3-mercaptopyruvate sulfurtransferase: sseA_1, sseA_2, sseA_3.
- Adenylyl sulfate <=> P1,P4-Bis(5'-adenosyl)tetraphosphate. Adenylyl sulfate + ATP <=> Sulfate + P1,P4-Bis(5'-adenosyl)tetraphosphate (R01618, EC 2.7.7.53). Catalysed by ATP adenylyltransferase: NCTC7448_02036.
- AMP <=> Adenine. AMP + H2O <=> Adenine + D-Ribose 5-phosphate (R00182, EC 3.2.2.4). Catalysed by AMP nucleosidase: amn (NCTC7448_00881).
- Adenosine <=> Adenine. Adenosine + Orthophosphate <=> Adenine + alpha-D-Ribose 1-phosphate (R01561, EC 2.4.2.1). Catalysed by purine-nucleoside phosphorylase: deoD; purine-nucleoside/S-methyl-5'-thioadenosine phosphorylase / adenosine deaminase: yfiH.
- AMP <=> Adenine. AMP + Diphosphate <=> Adenine + 5-Phospho-alpha-D-ribose 1-diphosphate (R00190, EC 2.4.2.7). Catalysed by adenine phosphoribosyltransferase: Apt (NCTC7448_02023).
- P1,P4-Bis(5'-adenosyl)tetraphosphate <=> ADP. ADP + ATP <=> Orthophosphate + P1,P4-Bis(5'-adenosyl)tetraphosphate (R00126, EC 2.7.7.53). Catalysed by ATP adenylyltransferase: NCTC7448_02036.
- ATP <=> 3',5'-Cyclic AMP. ATP <=> 3',5'-Cyclic AMP + Diphosphate (R00089, EC 4.6.1.1). Catalysed by adenylate cyclase: cyaB.
- dATP <=> dADP. dATP + Pyruvate <=> dADP + Phosphoenolpyruvate (R01138, EC 2.7.1.40). Catalysed by pyruvate kinase: pyk.
- dADP <=> dAMP. ATP + dAMP <=> ADP + dADP (R01547, EC 2.7.4.3). Catalysed by adenylate kinase: adk.
- dAMP <=> Deoxyadenosine. dAMP + H2O <=> Deoxyadenosine + Orthophosphate (R02088, EC 3.1.3.5). Catalysed by 5'-nucleotidase: yhcR; 5'-nucleotidase: NagD.
- Deoxyadenosine <=> Deoxyinosine. Deoxyadenosine + H2O <=> Deoxyinosine + Ammonia (R02556, EC 3.5.4.4). Catalysed by adenosine deaminase: NCTC7448_01342.
- Deoxyadenosine <=> Adenine. Deoxyadenosine + Orthophosphate <=> Adenine + 2-Deoxy-D-ribose 1-phosphate (R02557, EC 2.4.2.1). Catalysed by purine-nucleoside phosphorylase: deoD.
- ATP <=> dATP. ATP + Formate <=> dATP + CO2 + H2O (R11634, EC 1.1.98.6). Catalysed by ribonucleoside-triphosphate reductase (formate): nrdD.
- Methanesulfonic acid <=> Sulfite. Methanesulfonic acid + Reduced FMN + Oxygen <=> FMN + Sulfite + H2O + Formaldehyde (R10206, EC 1.14.14.34, 1.14.14.5). Catalysed by FMN reductase: ssuE (NCTC7448_02015).
- Dimethyl sulfide <=> Dimethyl sulfoxide. Dimethyl sulfide + Menaquinone + H2O <=> Dimethyl sulfoxide + Menaquinol (R09501, EC 1.8.5.3). Catalysed by anaerobic dimethyl sulfoxide reductase subunit A: dmsA (NCTC7448_00295); anaerobic dimethyl sulfoxide reductase subunit B: dmsB (NCTC7448_00296).
- 1-(5'-Phosphoribosyl)-5-amino-4-imidazolecarboxamide <=> 5-Amino-4-imidazolecarboxyamide. 1-(5'-Phosphoribosyl)-5-amino-4-imidazolecarboxamide + Diphosphate <=> 5-Amino-4-imidazolecarboxyamide + 5-Phospho-alpha-D-ribose 1-diphosphate (R04378, EC 2.4.2.7). Catalysed by adenine phosphoribosyltransferase: Apt.
- Inosine <=> Hypoxanthine. Inosine + H2O <=> Hypoxanthine + D-Ribose (R01770, EC 3.2.2.2). Catalysed by inosine/uridine nucleosidase: rihB (NCTC7448_00168).
- Hypoxanthine <=> Deoxyinosine. Deoxyinosine + Orthophosphate <=> Hypoxanthine + 2-Deoxy-D-ribose 1-phosphate (R02748, EC 2.4.2.1). Catalysed by purine-nucleoside phosphorylase: deoD.
- IMP <=> Hypoxanthine. IMP + Diphosphate <=> Hypoxanthine + 5-Phospho-alpha-D-ribose 1-diphosphate (R01132, EC 2.4.2.8). Catalysed by hypoxanthine phosphoribosyltransferase: hpt.
- Dimethylallyl diphosphate <=> tRNA containing 6-isopentenyladenosine. Dimethylallyl diphosphate + tRNA adenine <=> Diphosphate + tRNA containing 6-isopentenyladenosine (R01122, EC 2.5.1.75). Catalysed by tRNA dimethylallyltransferase: miaA (NCTC7448_02089).
- 3-Methyl-2-oxobutanoic acid <=> L-Valine. L-Valine + Pyruvate <=> 3-Methyl-2-oxobutanoic acid + L-Alanine (R01215, EC 2.6.1.66). Catalysed by alanine-synthesizing transaminase: NCTC7448_00584.
- 2-Oxobutanoate <=> Propanoyl-CoA. 2-Oxobutanoate + CoA <=> Propanoyl-CoA + Formate (R06987, EC 2.3.1.54). Catalysed by formate C-acetyltransferase: pflB.
- D-Fructose 1-phosphate <=> Glycerone phosphate. D-Fructose 1-phosphate <=> Glycerone phosphate + D-Glyceraldehyde (R02568, EC 4.1.2.13). Catalysed by fructose-bisphosphate aldolase, class II: fba.
- D-Fructose <=> D-Fructose 1-phosphate. Protein N(pi)-phospho-L-histidine + D-Fructose <=> Protein histidine + D-Fructose 1-phosphate (R03232, EC 2.7.1.202). Catalysed by fructose PTS system EIIBC or EIIC component: PtsF (NCTC7448_02083).
- beta-D-Glucose <=> beta-D-Glucose 6-phosphate. ATP + beta-D-Glucose <=> ADP + beta-D-Glucose 6-phosphate (R01600, EC 2.7.1.2). Catalysed by glucokinase: glk.
- beta-D-Glucose <=> beta-D-Glucose 6-phosphate. Polyphosphate + beta-D-Glucose <=> Polyphosphate + beta-D-Glucose 6-phosphate (R02187, EC 2.7.1.63). Catalysed by polyphosphate glucokinase: ppgK.
- CTP <=> CMP. CTP + H2O <=> CMP + Diphosphate (R00515, EC 3.6.1.-). Catalysed by nucleoside triphosphate pyrophosphatase: maf (NCTC7448_01361).
- CMP <=> Cytidine. CMP + H2O <=> Cytidine + Orthophosphate (R00511, EC 3.1.3.5). Catalysed by 5'-nucleotidase: yhcR; 5'-nucleotidase: NagD.
- Uridine <=> Uracil. Uridine + H2O <=> Uracil + D-Ribose (R01080, EC 3.2.2.3). Catalysed by inosine/uridine nucleosidase: rihB.
- CDP <=> CMP. ATP + CMP <=> ADP + CDP (R00512, EC 2.7.4.25). Catalysed by CMP/dCMP kinase: cmk (NCTC7448_01870).
- dCTP <=> dUTP. dCTP + H2O <=> dUTP + Ammonia (R02325, EC 3.5.4.13). Catalysed by dCTP deaminase: dcd (NCTC7448_00586).
- dUDP <=> dUMP. ATP + dUMP <=> ADP + dUDP (R02098, EC 2.7.4.9). Catalysed by dTMP kinase: tmk.
- dUTP <=> UTP. UTP + Formate <=> dUTP + CO2 + H2O (R11635, EC 1.1.98.6). Catalysed by ribonucleoside-triphosphate reductase (formate): nrdD.
- CTP <=> dCTP. CTP + Formate <=> dCTP + CO2 + H2O (R11636, EC 1.1.98.6). Catalysed by ribonucleoside-triphosphate reductase (formate): nrdD.
- L-Serine <=> Dehydroalanine. L-Serine <=> Dehydroalanine + H2O (R00590, EC 4.3.1.17). Catalysed by L-serine dehydratase: sdaB.
- L-Serine <=> 5,10-Methylenetetrahydromethanopterin. L-Serine + 5,6,7,8-Tetrahydromethanopterin <=> 5,10-Methylenetetrahydromethanopterin + Glycine + H2O (R09099, EC 2.1.2.1). Catalysed by glycine hydroxymethyltransferase: glyA1.
- Chitobiose <=> N-Acetyl-D-glucosamine. Chitobiose + H2O <=> 2 N-Acetyl-D-glucosamine (R00022, EC 3.2.1.52). Catalysed by beta-N-acetylhexosaminidase: NagA2 (NCTC7448_00592).
- Uroporphyrinogen I <=> Coproporphyrinogen I. Uroporphyrinogen I <=> Coproporphyrinogen I + 4 CO2 (R04972, EC 4.1.1.37). Catalysed by uroporphyrinogen decarboxylase: hemE.
- Heme <=> Heme O. Heme + H2O + trans,trans-Farnesyl diphosphate <=> Heme O + Diphosphate (R07411, EC 2.5.1.141). Catalysed by heme o synthase: ctaB (NCTC7448_01960).
- Heme O <=> Heme A. Heme O + H2O + 2 Acceptor <=> Heme A + 2 Reduced acceptor (R07412, EC 1.17.99.9). Catalysed by heme a synthase: CtaA (NCTC7448_01958).
- Heme <=> Biliverdin. Heme + 6 Reduced ferredoxin + 3 Oxygen + 6 H+ <=> Biliverdin + Fe2+ + CO + 6 Oxidized ferredoxin + 3 H2O (R11579, EC 1.14.15.20). Catalysed by heme oxygenase (biliverdin-producing, ferredoxin): hmuO (NCTC7448_00730).
- Hydroxyproline <=> L-1-Pyrroline-3-hydroxy-5-carboxylate. Hydroxyproline + NAD+ <=> L-1-Pyrroline-3-hydroxy-5-carboxylate + NADH + H+ (R03291, EC 1.5.1.2). Catalysed by pyrroline-5-carboxylate reductase: proC.
- Hydroxyproline <=> L-1-Pyrroline-3-hydroxy-5-carboxylate. Hydroxyproline + NADP+ <=> L-1-Pyrroline-3-hydroxy-5-carboxylate + NADPH + H+ (R03293, EC 1.5.1.2). Catalysed by pyrroline-5-carboxylate reductase: proC.
- UMP <=> UTP. UTP + H2O <=> UMP + Diphosphate (R00662, EC 3.6.1.-). Catalysed by nucleoside triphosphate pyrophosphatase: maf.
- UMP <=> Uridine. UMP + H2O <=> Uridine + Orthophosphate (R00963, EC 3.1.3.5). Catalysed by 5'-nucleotidase: yhcR; 5'-nucleotidase: NagD.
- UMP <=> Uracil. UMP + Diphosphate <=> Uracil + 5-Phospho-alpha-D-ribose 1-diphosphate (R00966, EC 2.4.2.9). Catalysed by uracil phosphoribosyltransferase: upp (NCTC7448_01346); pyrimidine operon attenuation protein / uracil phosphoribosyltransferase: pyrR (NCTC7448_01994).
- Thiamin diphosphate <=> Thiamin monophosphate. Thiamin diphosphate + H2O <=> Thiamin monophosphate + Orthophosphate (R00615, EC 3.6.1.-). Catalysed by ribosome biogenesis GTPase / thiamine phosphate phosphatase: rsgA.
- Thiamin diphosphate <=> Thiamin triphosphate. Thiamin diphosphate + ADP <=> Thiamin triphosphate + AMP (R11319, EC 2.7.4.3). Catalysed by adenylate kinase: adk.
- Inositol 1-phosphate <=> myo-Inositol. Inositol 1-phosphate + H2O <=> myo-Inositol + Orthophosphate (R01185, EC 3.1.3.25). Catalysed by myo-inositol-1(or 4)-monophosphatase: suhB_2, impA.
- 1-Phosphatidyl-D-myo-inositol <=> Phosphatidyl-myo-inositol monomannoside. GDP-D-mannose + 1-Phosphatidyl-D-myo-inositol <=> GDP + Phosphatidyl-myo-inositol monomannoside (R12038, EC 2.4.1.345). Catalysed by phosphatidyl-myo-inositol alpha-mannosyltransferase: pimA (NCTC7448_02033).
- Triacylated phosphatidyl-myo-inositol monomannoside <=> Triacylated phosphatidyl-myo-inositol dimannoside. GDP-D-mannose + Triacylated phosphatidyl-myo-inositol monomannoside <=> GDP + Triacylated phosphatidyl-myo-inositol dimannoside (R12041, EC 2.4.1.346). Catalysed by phosphatidyl-myo-inositol dimannoside synthase: PimB' (NCTC7448_00034).
- Phosphatidyl-myo-inositol monomannoside <=> Phosphatidyl-myo-inositol dimannoside. GDP-D-mannose + Phosphatidyl-myo-inositol monomannoside <=> GDP + Phosphatidyl-myo-inositol dimannoside (R12040, EC 2.4.1.346). Catalysed by phosphatidyl-myo-inositol dimannoside synthase: PimB'.
- Menaquinone <=> Menaquinol. Menaquinone + H+ + NADH <=> Menaquinol + NAD+ (R02964, EC 1.6.5.2). Catalysed by NAD(P)H dehydrogenase (quinone): qorB (NCTC7448_01787).

Name of this pathway: Metabolic pathways - Corynebacterium renale
KEGG pathway crl01100
